One subsystem of iJL208 with inactive CHTNDAe (jclachance/iJL208), a genome-scale metabolic model of an organism or community that the file does not name: 10 reactions and 6 genes.

1. UTP-glucose-1-phosphate uridylyltransferase (irreversible), EC 2.7.7.64, 2.7.7.9
   D-Glucose 1-phosphate + H+ + UTP => Diphosphate + UDPglucose  (cytosol)
   Genes: hit1

2. UDP-beta-L-rhamnose synthase
   H+ + Nicotinamide adenine dinucleotide phosphate - reduced + UDPglucose => H2O + Nicotinamide adenine dinucleotide phosphate + UDP-beta-L-rhamnose  (cytosol)

3. UDP glycosyltransferase Mesoplasma florum
   2 1,2-Diacyl-sn-glycerol + 20 H2O + 4 UDPglucose + 11 UDPgalactose + UDPmannose + 4 UDP-beta-L-rhamnose => Capsular polysaccharide Mesoplasma florum + 20 H+ + 20 UDP  (cytosol)
   Genes: Mfl568

4. Capsular Polysaccharide flipase
   Capsular polysaccharide Mesoplasma florum [cytosol] <=> Capsular polysaccharide Mesoplasma florum [extracellular space]
   Genes: Mfl562

5. Phosphoglucomutase, EC 5.4.2.2, 5.4.2.5
   D-Glucose 1-phosphate <=> D-Glucose 6-phosphate  (cytosol)
   Genes: Mfl120

6. Phosphomannomutase, EC 5.4.2.8
   D-Mannose 1-phosphate <=> D-Mannose 6-phosphate  (cytosol)
   Genes: Mfl120

7. D-galactose transport via PEP:Pyr PTS
   D-galactose [extracellular space] + Phosphoenolpyruvate [cytosol] => D-Galactose-6-phosphate [cytosol] + Pyruvate [cytosol]
   Genes: ptsG_1 and Mfl565

8. Phosphogalactomutase
   D-Galactose-6-phosphate <=> Alpha-D-Galactose 1-phosphate  (cytosol)
   Genes: Mfl120

9. Galactose 1 phosphate uridylyltransferase, EC 2.7.7.10, 2.7.7.64
   Alpha-D-Galactose 1-phosphate + H+ + UTP => Diphosphate + UDPgalactose  (cytosol)
   Genes: hit1

10. Mannose 1 phosphate uridylyltransferase
   H+ + D-Mannose 1-phosphate + UTP => Diphosphate + UDPmannose  (cytosol)
   Genes: hit1

Genes: hit1, Mfl120, ptsG_1, Mfl565, Mfl568, Mfl562

Subsystem: Cell Enveloppe Biosynthesis